# Propanoate metabolism - Porphyromonas gingivalis ATCC 33277
KEGG pathway pgn00640
Organism: Porphyromonas gingivalis ATCC 33277 (Prokaryotes > Bacteria > Bacteroidota > Porphyromonas)
Genes are placed on KEGG's reference pathway by orthology. The organism may not use every step.
Class: Metabolism > Carbohydrate metabolism

Propanoyl-CoA metabolism, propanoyl-CoA => succinyl-CoA (module M00741, partly present):
1. Propanoyl-CoA => (S)-Methylmalonyl-CoA. Reaction R01859. No gene is listed for this step.
2. (S)-Methylmalonyl-CoA <=> (R)-Methylmalonyl-CoA. (R)-Methylmalonyl-CoA <=> (S)-Methylmalonyl-CoA (R02765, EC 5.1.99.1). Catalysed by methylmalonyl-CoA/ethylmalonyl-CoA epimerase: PGN_0499.
3. (R)-Methylmalonyl-CoA <=> Succinyl-CoA (R00833, EC 5.4.99.2). Catalysed by methylmalonyl-CoA mutase: PGN_0456, PGN_0457.

Further reactions:
  Propanoyl-CoA <=> Propenoyl-CoA. Electron-transferring flavoprotein + Propanoyl-CoA <=> Reduced electron-transferring flavoprotein + Propenoyl-CoA (R04432, EC 1.3.8.1). Catalysed by butyryl-CoA dehydrogenase: PGN_1172.
  Propanoate <=> Propanoyl-CoA. ATP + Propanoate + CoA <=> ADP + Orthophosphate + Propanoyl-CoA (R00920, EC 6.2.1.13). Catalysed by acetate---CoA ligase (ADP-forming): PGN_1117.
  Propanoyl phosphate <=> Propanoyl-CoA. Propanoyl-CoA + Orthophosphate <=> Propanoyl phosphate + CoA (R00921, EC 2.3.1.8). Catalysed by phosphate acetyltransferase: PGN_1179.
  Enzyme N6-(dihydrolipoyl)lysine => Enzyme N6-(lipoyl)lysine. Enzyme N6-(dihydrolipoyl)lysine + NAD+ <=> Enzyme N6-(lipoyl)lysine + NADH + H+ (R07618, EC 1.8.1.4). Catalysed by dihydrolipoyl dehydrogenase: PGN_0826.
  Propanoate <=> Propanoyl phosphate. ATP + Propanoate <=> ADP + Propanoyl phosphate (R01353, EC 2.7.2.1). Catalysed by acetate kinase: PGN_1178.
  Methylglyoxal => Hydroxyacetone. Methylglyoxal + NADPH + H+ <=> Hydroxyacetone + NADP+ (R02528, EC 1.1.1.-). Catalysed by NADP-dependent alcohol dehydrogenase: PGN_1252.
